Arabidopsis (sysbiolux/ISB705MetabolicNetworkModeling): Cyanoamino acid metabolism
Organism: Arabidopsis thaliana
9 reactions and 7 genes.
The model file names no subsystems; reactions are grouped by the subsystem or pathway that their identifiers have in BiGG, VMH, KEGG or MetaCyc, so a group may be only a fragment of its pathway.

1. Mandelonitrile benzaldehyde-lyase (cyanide-forming)
   Cyanide + Benzaldehyde ⇌ Mandelonitrile  (cytoplasm)
   Genes: AT1G73050

2. 4-Hydroxymandelonitrile hydroxybenzaldehyde-lyase
   Cyanide + 4-Hydroxybenzaldehyde ⇌ (S)-4-Hydroxymandelonitrile  (cytoplasm)
   Genes: SCPL27 [AT3G07990]

3. Cysteine hydrogen-sulfide-lyase (adding HCN)
   Cyanide + Cysteine ⇌ H+ + Hydrogen sulfide + 3-Cyano-L-alanine  (cytoplasm)
   Genes: CYSC1 [AT3G61440]

4. L-cysteine hydrogen-sulfide-lyase (adding HCN)
   H+ + Hydrogen sulfide + 3-Cyano-L-alanine ⇌ L-Cysteine + Hydrogen cyanide  (cytoplasm)
   Genes: CYSC1 [AT3G61440]

5. gamma-Glutamyl-beta-aminopropiononitrile amidohydrolase
   3-Cyano-L-alanine + DL-Glutamate → H2O + CO2 + gamma-Glutamyl-beta-aminopropiononitrile  (cytoplasm)
   Genes: GGT1 [AT4G39640]

6. alpha-Aminopropiononitrile aminohydrolase
   2 H2O + alpha-Aminopropiononitrile → NH3 + Alanine  (cytoplasm)
   Genes: NIT2 [AT3G44300] or NIT3 [AT3G44320] or NIT4 [AT5G22300]

7. (5-Glutamyl)-peptide:amino-acid 5-glutamyltransferase
   H2O + gamma-Glutamyl-beta-cyanoalanine → 2 H+ + L-Glutamate + 3-Cyano-L-alanine  (cytoplasm)
   Genes: GGT1 [AT4G39640]

8. gamma-Amino-gamma-cyanobutanoate aminohydrolase
   2 H2O + gamma-Amino-gamma-cyanobutanoate → NH3 + DL-Glutamate  (cytoplasm)
   Genes: NIT2 [AT3G44300] or NIT3 [AT3G44320] or NIT4 [AT5G22300]

9. L-asparagine hydro-lyase (3-cyanoalanine-forming)
   L-Asparagine → H2O + 3-Cyano-L-alanine  (cytoplasm)

Genes: AT1G73050, SCPL27, CYSC1, NIT2, NIT3, NIT4, GGT1